Cell Envelope Biosynthesis in Escherichia coli str. K-12 substr. MG1655
Subsystem of iML1515 with pDNA synthesis and sink reactions. (Gotsmy/FBA-Hyb), a genome-scale metabolic model of Escherichia coli str. K-12 substr. MG1655. It holds 138 reactions and 58 genes.
The model file names no subsystems; reactions are grouped by the subsystem or pathway that their identifiers have in BiGG, VMH, KEGG or MetaCyc, so a group may be only a fragment of its pathway.

1. Phosphoglucosamine mutase, EC 5.4.2.10
   D-Glucosamine 1-phosphate <=> D-Glucosamine 6-phosphate  (cytosol)
   Genes: glmM
   Rhea 23427, 23425; KEGG R02060; MetaNetX MNXR102526

2. Glutamate racemase, EC 5.1.1.3
   D-Glutamate <=> L-Glutamate  (cytosol)
   Genes: murI
   Rhea 12813, 12814; KEGG R00260; MetaNetX MNXR100288

3. DTDP-4-amino-4,6-dideoxy-D-glucose transaminase, EC 2.6.1.59
   DTDP-4-dehydro-6-deoxy-D-glucose + L-Glutamate => 2-Oxoglutarate + DTDP-4-amino-4,6-dideoxy-D-galactose  (cytosol)
   Genes: wecE
   Rhea 28633, 28632; KEGG R04438; MetaNetX MNXR104758

4. DTDP-4-amino-4,6-dideoxy-D-glucose acetyltransferase, EC 2.3.1.210
   Acetyl-CoA + DTDP-4-amino-4,6-dideoxy-D-galactose => CoA + DTDP-4-acetamido-4,6-dideoxy-D-galactose + H+  (cytosol)
   Genes: rffC
   Rhea 34445, 34443; KEGG R10142; MetaNetX MNXR104757

5. DTDP-N-4-acetamido-4,6-dideoxy-D-galactose transferase, EC 2.4.1.325
   DTDP-4-acetamido-4,6-dideoxy-D-galactose + Undecaprenyl-diphospho-N-acetylglucosamine-N-acetylmannosaminuronate => DTDP + H+ + Undecaprenyl-diphospho N-acetylglucosamine-N-acetylmannosaminuronate-N-acetamido-4,6-dideoxy-D-galactose  (cytosol)
   Genes: wecF
   MetaNetX MNXR95151

6. Glucose-1-phosphate thymidylyltransferase, EC 2.7.7.24
   DTTP + D-Glucose 1-phosphate + H+ => DTDPglucose + Diphosphate  (cytosol)
   Genes: rfbA or rffH
   Rhea 15226, 15227; KEGG R02328; MetaNetX MNXR99846

7. DTDPglucose 4,6-dehydratase, EC 4.2.1.46
   DTDPglucose => DTDP-4-dehydro-6-deoxy-D-glucose + H2O  (cytosol)
   Genes: rffG or rfbB
   Rhea 17221, 17222; KEGG R06513; MetaNetX MNXR104761

8. DTDP-4-dehydrorhamnose 3,5-epimerase, EC 5.1.3.13
   DTDP-4-dehydro-6-deoxy-D-glucose => DTDP-4-dehydro-6-deoxy-L-mannose  (cytosol)
   Genes: rfbC
   Rhea 16970, 16969; KEGG R06514; MetaNetX MNXR104759

9. DTDP-4-dehydrorhamnose reductase, EC 1.1.1.133
   DTDP-4-dehydro-6-deoxy-L-mannose + H+ + NADPH => DTDP-L-rhamnose + NADP+  (cytosol)
   Genes: rfbD
   Rhea 21796, 21797; KEGG R02777; MetaNetX MNXR104760

10. UDPgalactopyranose mutase, EC 5.4.99.9
   UDPgalactose => UDP-D-galacto-1,4-furanose  (cytosol)
   Genes: glf
   Rhea 24135, 24134; KEGG R00505; MetaNetX MNXR105058

11. UTP-glucose-1-phosphate uridylyltransferase (irreversible), EC 2.7.7.9, 2.7.7.64
   D-Glucose 1-phosphate + H+ + UTP => Diphosphate + UDPglucose  (cytosol)
   Genes: galU
   Rhea 19889, 19892; KEGG R00289; MetaNetX MNXR143121

12. UDPglucose 6-dehydrogenase, EC 1.1.1.22
   H2O + 2 NAD+ + UDPglucose => 3 H+ + 2 NADH + UDP-D-glucuronate  (cytosol)
   Genes: ugd
   Rhea 23598, 23599; KEGG R00286; MetaNetX MNXR141783

13. Undecaprenyl-phosphate glucose phosphotransferase
   Undecaprenyl phosphate + UDPglucose <=> Undecaprenol-diphosphate-glucose + UMP  (cytosol)
   Genes: wcaJ

14. Glucosamine-1-phosphate N-acetyltransferase, EC 2.3.1.4, 2.3.1.157
   Acetyl-CoA + D-Glucosamine 1-phosphate => N-Acetyl-D-glucosamine 1-phosphate + CoA + H+  (cytosol)
   Genes: glmU
   MetaNetX MNXR99841

15. UDP-N-acetylglucosamine diphosphorylase, EC 2.7.7.23
   N-Acetyl-D-glucosamine 1-phosphate + H+ + UTP => Diphosphate + UDP-N-acetyl-D-glucosamine  (cytosol)
   Genes: glmU
   MetaNetX MNXR105033

16. UDP-N-acetylglucosamine 1-carboxyvinyltransferase, EC 2.5.1.7
   Phosphoenolpyruvate + UDP-N-acetyl-D-glucosamine => Phosphate + UDP-N-acetyl-3-O-(1-carboxyvinyl)-D-glucosamine  (cytosol)
   Genes: murA
   Rhea 18681, 18682; KEGG R00660; MetaNetX MNXR105032

17. UDP-N-acetylenolpyruvoylglucosamine reductase, EC 1.3.1.98
   H+ + NADPH + UDP-N-acetyl-3-O-(1-carboxyvinyl)-D-glucosamine => NADP+ + UDP-N-acetylmuramate  (cytosol)
   Genes: murB
   Rhea 12251, 12250; KEGG R03192; MetaNetX MNXR141027

18. UDP-N-acetylmuramoyl-L-alanine synthetase, EC 6.3.2.8
   L-Alanine + ATP + UDP-N-acetylmuramate => ADP + H+ + Phosphate + UDP-N-acetylmuramoyl-L-alanine  (cytosol)
   Genes: murC
   Rhea 23372, 23374; KEGG R03193; MetaNetX MNXR141024

19. UDP-N-acetylmuramoyl-L-alanyl-D-glutamate synthetase, EC 6.3.2.9
   ATP + D-Glutamate + UDP-N-acetylmuramoyl-L-alanine => ADP + H+ + Phosphate + UDP-N-acetylmuramoyl-L-alanyl-D-glutamate  (cytosol)
   Genes: murD
   Rhea 16430, 16429; KEGG R02783; MetaNetX MNXR105038

20. UDP-N-acetylmuramoyl-L-alanyl-D-glutamyl-meso-2,6-diaminopimelate synthetase, EC 6.3.2.13
   Meso-2,6-Diaminoheptanedioate + ATP + UDP-N-acetylmuramoyl-L-alanyl-D-glutamate => ADP + H+ + Phosphate + UDP-N-acetylmuramoyl-L-alanyl-D-gamma-glutamyl-meso-2,6-diaminopimelate  (cytosol)
   Genes: murE
   MetaNetX MNXR105013

21. UDP-N-acetylmuramoyl-L-alanyl-D-glutamyl-meso-2,6-diaminopimeloyl-D-alanyl-D-alanine synthetase, EC 6.3.2.10
   D-Alanyl-D-alanine + ATP + UDP-N-acetylmuramoyl-L-alanyl-D-gamma-glutamyl-meso-2,6-diaminopimelate => ADP + H+ + Phosphate + UDP-N-acetylmuramoyl-L-alanyl-D-glutamyl-meso-2,6-diaminopimeloyl-D-alanyl-D-alanine  (cytosol)
   Genes: murF
   MetaNetX MNXR105094

22. Phospho-N-acetylmuramoyl-pentapeptide-transferase (meso-2,6-diaminopimelate), EC 2.7.8.13
   Undecaprenyl phosphate + UDP-N-acetylmuramoyl-L-alanyl-D-glutamyl-meso-2,6-diaminopimeloyl-D-alanyl-D-alanine => Undecaprenyl-diphospho-N-acetylmuramoyl-L-alanyl-D-glutamyl-meso-2,6-diaminopimeloyl-D-alanyl-D-alanine + UMP  (cytosol)
   Genes: mraY
   MetaNetX MNXR102373

23. UDP-N-acetylglucosamine-N-acetylmuramyl-(pentapeptide)pyrophosphoryl-undecaprenol N-acetylglucosamine transferase, EC 2.4.1.227
   UDP-N-acetyl-D-glucosamine + Undecaprenyl-diphospho-N-acetylmuramoyl-L-alanyl-D-glutamyl-meso-2,6-diaminopimeloyl-D-alanyl-D-alanine => H+ + Undecaprenyl-diphospho-N-acetylmuramoyl-(N-acetylglucosamine)-L-ala-D-glu-meso-2,6-diaminopimeloyl-D-ala-D-ala + UDP  (cytosol)
   Genes: murG
   Rhea 31228, 31227; KEGG R05032, R06174; MetaNetX MNXR139325

24. UDP-N-acetylglucosamine 2-epimerase, EC 5.1.3.14
   UDP-N-acetyl-D-glucosamine <=> UDP-N-acetyl-D-mannosamine  (cytosol)
   Genes: wecB
   Rhea 17214, 17215; KEGG R00420; MetaNetX MNXR141025

25. UDP-N-acetyl-D-mannosamine oxidoreductase, EC 1.1.1.336
   H2O + 2 NAD+ + UDP-N-acetyl-D-mannosamine => 3 H+ + 2 NADH + UDP-N-acetyl-D-mannosaminouronate  (cytosol)
   Genes: wecC
   Rhea 25782, 25780; KEGG R03317; MetaNetX MNXR141283

26. UDP-N-acetyl-D-mannosaminuronic acid transferase, EC 2.4.1.180
   UDP-N-acetyl-D-mannosaminouronate + Undecaprenyl diphospho N-acetyl-glucosamine => H+ + UDP + Undecaprenyl-diphospho-N-acetylglucosamine-N-acetylmannosaminuronate  (cytosol)
   Genes: rffM
   Rhea 28367, 28369; KEGG R04477; MetaNetX MNXR95274

27. UDP-N-acetylglucosamine:undecaprenylphosphate N-acetylglucosamine -1-phosphate transferase
   UDP-N-acetyl-D-glucosamine + Undecaprenyl phosphate => UMP + Undecaprenyl diphospho N-acetyl-glucosamine  (cytosol)
   Genes: wecA
   MetaNetX MNXR95251

28. Poly-?-1,6-N-acetyl-D-glucosamine synthase
   Poly-?-1,6-N-acetyl-D-glucosamine + UDP <=> UDP-N-acetyl-D-glucosamine  (cytosol)
   Genes: pgaD and pgaC

29. Glutamine-fructose-6-phosphate transaminase, EC 2.6.1.16
   D-Fructose 6-phosphate + L-Glutamine => D-Glucosamine 6-phosphate + L-Glutamate  (cytosol)
   Genes: glmS
   MetaNetX MNXR100107

30. Ethanolamine ammonia-lyase, EC 4.3.1.7
   Ethanolamine => Acetaldehyde + Ammonium  (cytosol)
   Genes: eutB and eutC
   Rhea 15313, 15314; KEGG R00749; MetaNetX MNXR97968

31. Myo-inositol 1-phosphatase, EC 3.1.3.25
   H2O + 1D-myo-Inositol 1-phosphate => Myo-Inositol + Phosphate  (cytosol)
   Genes: suhB
   Rhea 27670, 27671; KEGG R01185; MetaNetX MNXR101570

32. Fatty-acid-CoA ligase (hexadecanoate transport via vectoral Co-A coupling)
   ATP [cytosol] + CoA [cytosol] + H+ [periplasm] + Hexadecanoate (n-C16:0) [periplasm] => AMP [cytosol] + H+ [cytosol] + Palmitoyl-CoA (n-C16:0CoA) [cytosol] + Diphosphate [cytosol]
   Genes: fadK or fadD
   Rhea 51716, 51719; MetaNetX MNXR99155

33. Fatty-acid-CoA thioesterase (hexadecanoate), EC 3.1.2.22, 3.1.2.2
   H2O + Palmitoyl-CoA (n-C16:0CoA) => CoA + H+ + Hexadecanoate (n-C16:0)  (cytosol)
   Genes: tesB
   Rhea 16648, 16645; KEGG R01274; MetaNetX MNXR99131

34. Acyl-[acyl-carrier-protein] synthetase  (n-C16:0), EC 6.2.1.20
   Acyl carrier protein + ATP + Hexadecanoate (n-C16:0) => AMP + Palmitoyl-ACP (n-C16:0ACP) + Diphosphate  (cytosol)
   Genes: acpP and aas
   MetaNetX MNXR95142

35. 3-oxoacyl-[acyl-carrier-protein] synthase (n-C18:0), EC 2.3.1.41
   H+ + Malonyl-[acyl-carrier protein] + Palmitoyl-ACP (n-C16:0ACP) => 3-Oxooctadecanoyl-[acyl-carrier protein] + Acyl carrier protein + CO2  (cytosol)
   Genes: fabF or fabB
   MetaNetX MNXR94961

36. 3-oxoacyl-[acyl-carrier-protein] reductase (n-C18:0), EC 1.1.1.100
   3-Oxooctadecanoyl-[acyl-carrier protein] + H+ + NADPH <=> (R)-3-Hydroxyoctadecanoyl-[acyl-carrier protein] + NADP+  (cytosol)
   Genes: fabG
   MetaNetX MNXR94948

37. 3-hydroxyacyl-[acyl-carrier-protein] dehydratase (n-C18:0), EC 4.2.1.61, 4.2.1.-, 2.3.1.-
   (R)-3-Hydroxyoctadecanoyl-[acyl-carrier protein] => H2O + Trans-octadec-2-enoyl-[acyl-carrier protein]  (cytosol)
   Genes: fabA or fabZ
   KEGG R07764; MetaNetX MNXR94883

38. Enoyl-[acyl-carrier-protein] reductase (NADH) (n-C18:0), EC 1.3.1.9
   H+ + NADH + Trans-octadec-2-enoyl-[acyl-carrier protein] => NAD+ + Octadecanoyl-ACP (n-C18:0ACP)  (cytosol)
   Genes: fabI
   MetaNetX MNXR97859

39. Enoyl-[acyl-carrier-protein] reductase (NADPH) (n-C18:0), EC 1.3.1.10
   H+ + NADPH + Trans-octadec-2-enoyl-[acyl-carrier protein] => NADP+ + Octadecanoyl-ACP (n-C18:0ACP)  (cytosol)
   Genes: fabI
   MetaNetX MNXR97860

40. Acyl-[acyl-carrier-protein] synthetase (n-C14:0), EC 6.2.1.20
   Acyl carrier protein + ATP + Tetradecanoate (n-C14:0) => AMP + Myristoyl-ACP (n-C14:0ACP) + Diphosphate  (cytosol)
   Genes: acpP and aas
   MetaNetX MNXR95138

41. 3-oxoacyl-[acyl-carrier-protein] synthase (n-C16:0), EC 2.3.1.86
   H+ + Malonyl-[acyl-carrier protein] + Myristoyl-ACP (n-C14:0ACP) => 3-Oxohexadecanoyl-[acyl-carrier protein] + Acyl carrier protein + CO2  (cytosol)
   Genes: fabB or fabF
   MetaNetX MNXR94959

42. 3-oxoacyl-[acyl-carrier-protein] reductase (n-C16:0), EC 2.3.1.86, 2.3.1.-, 2.3.1.85, 1.1.1.100
   3-Oxohexadecanoyl-[acyl-carrier protein] + H+ + NADPH <=> R-3-hydroxypalmitoyl-[acyl-carrier protein] + NADP+  (cytosol)
   Genes: fabG
   KEGG R04543; MetaNetX MNXR94946

43. 3-hydroxyacyl-[acyl-carrier-protein] dehydratase (n-C16:0), EC 2.3.1.85, 2.3.1.86, 4.2.1.61, 4.2.1.59, 2.3.1.-
   R-3-hydroxypalmitoyl-[acyl-carrier protein] => H2O + Trans-Hexadec-2-enoyl-[acyl-carrier protein]  (cytosol)
   Genes: fabA or fabZ
   KEGG R04544; MetaNetX MNXR94881

44. Enoyl-[acyl-carrier-protein] reductase (NADPH) (n-C16:0), EC 1.3.1.10
   H+ + NADPH + Trans-Hexadec-2-enoyl-[acyl-carrier protein] => NADP+ + Palmitoyl-ACP (n-C16:0ACP)  (cytosol)
   Genes: fabI
   MetaNetX MNXR97856

45. Fatty-acyl-ACP hydrolase, EC 3.1.2.14
   H2O + Palmitoyl-ACP (n-C16:0ACP) => Acyl carrier protein + H+ + Hexadecanoate (n-C16:0)  (cytosol)
   Genes: acpH
   MetaNetX MNXR99097

46. Acyl-[acyl-carrier-protein] synthetase  (n-C14:1), EC 6.2.1.20
   Acyl carrier protein + ATP + Tetradecenoate (n-C14:1) => AMP + Diphosphate + Cis-tetradec-7-enoyl-[acyl-carrier protein] (n-C14:1)  (cytosol)
   Genes: acpP and aas
   MetaNetX MNXR95141

47. 3-oxoacyl-[acyl-carrier-protein] synthase (n-C16:1), EC 2.3.1.41
   H+ + Malonyl-[acyl-carrier protein] + Cis-tetradec-7-enoyl-[acyl-carrier protein] (n-C14:1) => 3-oxo-cis-palm-9-eoyl-[acyl-carrier protein] + Acyl carrier protein + CO2  (cytosol)
   Genes: fabB
   MetaNetX MNXR94960

48. 3-oxoacyl-[acyl-carrier-protein] reductase (n-C16:1), EC 1.1.1.100
   3-oxo-cis-palm-9-eoyl-[acyl-carrier protein] + H+ + NADPH => (R)-3-hydroxy-cis-palm-9-eoyl-[acyl-carrier protein] + NADP+  (cytosol)
   Genes: fabG
   MetaNetX MNXR94947

49. 3-hydroxyacyl-[acyl-carrier-protein] dehydratase (n-C16:1), EC 4.2.1.61
   (R)-3-hydroxy-cis-palm-9-eoyl-[acyl-carrier protein] => H2O + Trans-3-cis-9-palmitoleoyl-[acyl-carrier protein]  (cytosol)
   Genes: fabA or fabZ
   MetaNetX MNXR94882

50. Enoyl-[acyl-carrier-protein] reductase (NADH) (n-C16:1), EC 1.3.1.9
   H+ + NADH + Trans-3-cis-9-palmitoleoyl-[acyl-carrier protein] => Cis-hexadec-9-enoyl-[acyl-carrier protein] (n-C16:1) + NAD+  (cytosol)
   Genes: fabI
   MetaNetX MNXR97857

51. 3-oxoacyl-[acyl-carrier-protein] synthase (n-C18:1), EC 2.3.1.179
   H+ + Cis-hexadec-9-enoyl-[acyl-carrier protein] (n-C16:1) + Malonyl-[acyl-carrier protein] => 3-oxo-cis-vacc-11-enoyl-[acyl-carrier protein] + Acyl carrier protein + CO2  (cytosol)
   Genes: fabF
   MetaNetX MNXR94962

52. 3-oxoacyl-[acyl-carrier-protein] reductase (n-C18:1), EC 1.1.1.100
   3-oxo-cis-vacc-11-enoyl-[acyl-carrier protein] + H+ + NADPH => (R)-3-hydroxy-cis-vacc-11-enoyl-[acyl-carrier protein] + NADP+  (cytosol)
   Genes: fabG
   MetaNetX MNXR94949

53. 3-hydroxyacyl-[acyl-carrier-protein] dehydratase (n-C18:1), EC 4.2.1.61
   (R)-3-hydroxy-cis-vacc-11-enoyl-[acyl-carrier protein] => H2O + Trans-3-cis-11-vacceoyl-[acyl-carrier protein]  (cytosol)
   Genes: fabA or fabZ
   MetaNetX MNXR94884

54. Enoyl-[acyl-carrier-protein] reductase (NADH) (n-C18:1), EC 1.3.1.9
   H+ + NADH + Trans-3-cis-11-vacceoyl-[acyl-carrier protein] => NAD+ + Cis-octadec-11-enoyl-[acyl-carrier protein] (n-C18:1)  (cytosol)
   Genes: fabI
   MetaNetX MNXR97861

55. Enoyl-[acyl-carrier-protein] reductase (NADPH) (n-C18:1), EC 1.3.1.10
   H+ + NADPH + Trans-3-cis-11-vacceoyl-[acyl-carrier protein] => NADP+ + Cis-octadec-11-enoyl-[acyl-carrier protein] (n-C18:1)  (cytosol)
   Genes: fabI
   MetaNetX MNXR97862

56. Acyl-[acyl-carrier-protein] synthetase  (n-C16:1)
   Acyl carrier protein + ATP + Hexadecenoate (n-C16:1) => AMP + Cis-hexadec-9-enoyl-[acyl-carrier protein] (n-C16:1) + Diphosphate  (cytosol)
   Genes: aas and acpP
   MetaNetX MNXR95143

57. Fatty-acyl-ACP hydrolase, EC 3.1.2.14
   H2O + Cis-hexadec-9-enoyl-[acyl-carrier protein] (n-C16:1) => Acyl carrier protein + H+ + Hexadecenoate (n-C16:1)  (cytosol)
   Genes: acpH
   MetaNetX MNXR99103

58. Acyl-[acyl-carrier-protein] synthetase  (n-C18:1)
   Acyl carrier protein + ATP + Octadecenoate (n-C18:1) => AMP + Cis-octadec-11-enoyl-[acyl-carrier protein] (n-C18:1) + Diphosphate  (cytosol)
   Genes: acpP and aas
   MetaNetX MNXR95144

59. Acyl-[acyl-carrier-protein] synthetase  (n-C10:0), EC 6.2.1.20
   Acyl carrier protein + ATP + Decanoate (n-C10:0) => AMP + Decanoyl-ACP (n-C10:0ACP) + Diphosphate  (cytosol)
   Genes: acpP and aas
   MetaNetX MNXR95147

60. 3-oxoacyl-[acyl-carrier-protein] synthase (n-C12:0), EC 2.3.1.86
   Decanoyl-ACP (n-C10:0ACP) + H+ + Malonyl-[acyl-carrier protein] => 3-Oxododecanoyl-[acyl-carrier protein] + Acyl carrier protein + CO2  (cytosol)
   Genes: fabF or fabB
   MetaNetX MNXR94955

61. 3-oxoacyl-[acyl-carrier-protein] reductase (n-C12:0), EC 2.3.1.86, 2.3.1.-, 2.3.1.85, 1.1.1.100
   3-Oxododecanoyl-[acyl-carrier protein] + H+ + NADPH <=> (R)-3-Hydroxydodecanoyl-[acyl-carrier protein] + NADP+  (cytosol)
   Genes: fabG
   KEGG R04964; MetaNetX MNXR94942

62. 3-hydroxyacyl-[acyl-carrier-protein] dehydratase (n-C12:0), EC 2.3.1.85, 4.2.1.58, 4.2.1.60, 2.3.1.86, 4.2.1.61, 4.2.1.59, 2.3.1.-
   (R)-3-Hydroxydodecanoyl-[acyl-carrier protein] => H2O + Trans-Dodec-2-enoyl-[acyl-carrier protein]  (cytosol)
   Genes: fabZ or fabA
   KEGG R04965; MetaNetX MNXR94877

63. Enoyl-[acyl-carrier-protein] reductase (NADPH) (n-C12:0), EC 2.3.1.86
   H+ + NADPH + Trans-Dodec-2-enoyl-[acyl-carrier protein] => Dodecanoyl-ACP (n-C12:0ACP) + NADP+  (cytosol)
   Genes: fabI
   MetaNetX MNXR97848

64. 3-oxoacyl-[acyl-carrier-protein] synthase (n-C14:0), EC 2.3.1.86
   Dodecanoyl-ACP (n-C12:0ACP) + H+ + Malonyl-[acyl-carrier protein] => 3-Oxotetradecanoyl-[acyl-carrier protein] + Acyl carrier protein + CO2  (cytosol)
   Genes: fabB or fabF
   MetaNetX MNXR94957

65. 3-oxoacyl-[acyl-carrier-protein] reductase (n-C14:0), EC 2.3.1.86, 2.3.1.-, 2.3.1.85, 1.1.1.100
   3-Oxotetradecanoyl-[acyl-carrier protein] + H+ + NADPH <=> (R)-3-Hydroxytetradecanoyl-[acyl-carrier protein] + NADP+  (cytosol)
   Genes: fabG
   KEGG R04566; MetaNetX MNXR94944

66. 3-hydroxyacyl-[acyl-carrier-protein] dehydratase (n-C14:0), EC 2.3.1.85, 2.3.1.86, 4.2.1.61, 4.2.1.59, 2.3.1.-
   (R)-3-Hydroxytetradecanoyl-[acyl-carrier protein] => H2O + Trans-Tetradec-2-enoyl-[acyl-carrier protein]  (cytosol)
   Genes: fabA or fabZ
   KEGG R04568; MetaNetX MNXR94879

67. Enoyl-[acyl-carrier-protein] reductase (NADH) (n-C14:0), EC 2.3.1.-
   H+ + NADH + Trans-Tetradec-2-enoyl-[acyl-carrier protein] => Myristoyl-ACP (n-C14:0ACP) + NAD+  (cytosol)
   Genes: fabI
   MetaNetX MNXR97851

68. Fatty-acyl-ACP hydrolase, EC 3.1.2.14
   H2O + Myristoyl-ACP (n-C14:0ACP) => Acyl carrier protein + H+ + Tetradecanoate (n-C14:0)  (cytosol)
   Genes: acpH
   MetaNetX MNXR99089

69. Acyl-[acyl-carrier-protein] synthetase  (n-C8:0), EC 6.2.1.
   Acyl carrier protein + ATP + Octanoate (n-C8:0) => AMP + Octanoyl-ACP (n-C8:0ACP) + Diphosphate  (cytosol)
   Genes: acpP and aas
   MetaNetX MNXR95148

70. 3-oxoacyl-[acyl-carrier-protein] synthase (n-C10:0), EC 2.3.1.86
   H+ + Malonyl-[acyl-carrier protein] + Octanoyl-ACP (n-C8:0ACP) => 3-Oxodecanoyl-[acyl-carrier protein] + Acyl carrier protein + CO2  (cytosol)
   Genes: fabB or fabF
   MetaNetX MNXR94954

71. 3-oxoacyl-[acyl-carrier-protein] reductase (n-C10:0), EC 2.3.1.86, 2.3.1.-, 2.3.1.85, 1.1.1.100
   3-Oxodecanoyl-[acyl-carrier protein] + H+ + NADPH <=> (R)-3-Hydroxydecanoyl-[acyl-carrier protein] + NADP+  (cytosol)
   Genes: fabG
   KEGG R04534; MetaNetX MNXR94941

72. 3-hydroxyacyl-[acyl-carrier-protein] dehydratase (n-C10:0), EC 2.3.1.85, 4.2.1.58, 4.2.1.60, 2.3.1.86, 4.2.1.61, 4.2.1.59, 2.3.1.-
   (R)-3-Hydroxydecanoyl-[acyl-carrier protein] => H2O + Trans-Dec-2-enoyl-[acyl-carrier protein]  (cytosol)
   Genes: fabA or fabZ
   KEGG R04535; MetaNetX MNXR94876

73. Trans-2-decenoyl-ACP isomerase
   Trans-Dec-2-enoyl-[acyl-carrier protein] <=> Cis-dec-3-enoyl-[acyl-carrier protein] (n-C10:1)  (cytosol)
   Genes: fabA
   MetaNetX MNXR104659

74. 3-oxoacyl-[acyl-carrier-protein] synthase (n-C12:1), EC 2.3.1.41
   Cis-dec-3-enoyl-[acyl-carrier protein] (n-C10:1) + H+ + Malonyl-[acyl-carrier protein] => 3-oxo-cis-dodec-5-enoyl-[acyl-carrier protein] + Acyl carrier protein + CO2  (cytosol)
   Genes: fabB
   MetaNetX MNXR94956

75. 3-oxoacyl-[acyl-carrier-protein] reductase (n-C12:1), EC 1.1.1.100
   3-oxo-cis-dodec-5-enoyl-[acyl-carrier protein] + H+ + NADPH => (R)-3-hydroxy-cis-dodec-5-enoyl-[acyl-carrier protein] + NADP+  (cytosol)
   Genes: fabG
   MetaNetX MNXR94943

76. 3-hydroxyacyl-[acyl-carrier-protein] dehydratase (n-C12:1), EC 4.2.1.61
   (R)-3-hydroxy-cis-dodec-5-enoyl-[acyl-carrier protein] => H2O + Trans-3-cis-5-dodecenoyl-[acyl-carrier protein]  (cytosol)
   Genes: fabA or fabZ
   MetaNetX MNXR94878

77. Enoyl-[acyl-carrier-protein] reductase (NADPH) (n-C12:1), EC 1.3.1.10
   H+ + NADPH + Trans-3-cis-5-dodecenoyl-[acyl-carrier protein] => Cis-dodec-5-enoyl-[acyl-carrier protein] (n-C12:1) + NADP+  (cytosol)
   Genes: fabI
   MetaNetX MNXR97850

78. 3-oxoacyl-[acyl-carrier-protein] synthase (n-C14:1), EC 2.3.1.41
   Cis-dodec-5-enoyl-[acyl-carrier protein] (n-C12:1) + H+ + Malonyl-[acyl-carrier protein] => 3-oxo-cis-myristol-7-eoyl-[acyl-carrier protein] + Acyl carrier protein + CO2  (cytosol)
   Genes: fabB
   MetaNetX MNXR94958

79. 3-oxoacyl-[acyl-carrier-protein] reductase (n-C14:1), EC 1.1.1.100
   3-oxo-cis-myristol-7-eoyl-[acyl-carrier protein] + H+ + NADPH => (R)-3-hydroxy-cis-myristol-7-eoyl-[acyl-carrier protein] + NADP+  (cytosol)
   Genes: fabG
   MetaNetX MNXR94945

80. 3-hydroxyacyl-[acyl-carrier-protein] dehydratase (n-C14:1), EC 4.2.1.61
   (R)-3-hydroxy-cis-myristol-7-eoyl-[acyl-carrier protein] => H2O + Trans-3-cis-7-myristoleoyl-[acyl-carrier protein]  (cytosol)
   Genes: fabA or fabZ
   MetaNetX MNXR94880

81. Enoyl-[acyl-carrier-protein] reductase (NADPH) (n-C14:1), EC 1.3.1.10
   H+ + NADPH + Trans-3-cis-7-myristoleoyl-[acyl-carrier protein] => NADP+ + Cis-tetradec-7-enoyl-[acyl-carrier protein] (n-C14:1)  (cytosol)
   Genes: fabI
   MetaNetX MNXR97854

82. Fatty-acyl-ACP hydrolase, EC 3.1.2.14
   H2O + Cis-tetradec-7-enoyl-[acyl-carrier protein] (n-C14:1) => Acyl carrier protein + H+ + Tetradecenoate (n-C14:1)  (cytosol)
   Genes: acpH
   MetaNetX MNXR99093

83. Acyl-[acyl-carrier-protein] synthetase  (n-C18:0), EC 6.2.1.20
   Acyl carrier protein + ATP + Octadecanoate (n-C18:0) => AMP + Octadecanoyl-ACP (n-C18:0ACP) + Diphosphate  (cytosol)
   Genes: acpP and aas
   MetaNetX MNXR95145

84. Acyl-[acyl-carrier-protein] synthetase  (n-C12:0), EC 6.2.1.
   Acyl carrier protein + ATP + Dodecanoate (n-C12:0) => AMP + Dodecanoyl-ACP (n-C12:0ACP) + Diphosphate  (cytosol)
   Genes: acpP and aas
   MetaNetX MNXR95146

85. Fatty-acyl-ACP hydrolase, EC 3.1.2.21
   Dodecanoyl-ACP (n-C12:0ACP) + H2O => Acyl carrier protein + Dodecanoate (n-C12:0) + H+  (cytosol)
   Genes: acpH
   MetaNetX MNXR99087

86. Enoyl-[acyl-carrier-protein] reductase (NADH) (n-C14:1), EC 1.3.1.9
   H+ + NADH + Trans-3-cis-7-myristoleoyl-[acyl-carrier protein] => NAD+ + Cis-tetradec-7-enoyl-[acyl-carrier protein] (n-C14:1)  (cytosol)
   Genes: fabI
   MetaNetX MNXR97853

87. Enoyl-[acyl-carrier-protein] reductase (NADH) (n-C12:1), EC 1.3.1.9
   H+ + NADH + Trans-3-cis-5-dodecenoyl-[acyl-carrier protein] => Cis-dodec-5-enoyl-[acyl-carrier protein] (n-C12:1) + NAD+  (cytosol)
   Genes: fabI
   MetaNetX MNXR97849

88. Enoyl-[acyl-carrier-protein] reductase (NADPH) (n-C10:0), EC 2.3.1.86
   H+ + NADPH + Trans-Dec-2-enoyl-[acyl-carrier protein] => Decanoyl-ACP (n-C10:0ACP) + NADP+  (cytosol)
   Genes: fabI
   MetaNetX MNXR97846

89. Fatty-acyl-ACP hydrolase, EC 3.1.2.21
   Decanoyl-ACP (n-C10:0ACP) + H2O => Acyl carrier protein + Decanoate (n-C10:0) + H+  (cytosol)
   Genes: acpH
   MetaNetX MNXR99086

90. Enoyl-[acyl-carrier-protein] reductase (NADH) (n-C10:0), EC 2.3.1.-
   H+ + NADH + Trans-Dec-2-enoyl-[acyl-carrier protein] => Decanoyl-ACP (n-C10:0ACP) + NAD+  (cytosol)
   Genes: fabI
   MetaNetX MNXR97845

91. Fatty-acyl-ACP hydrolase, EC 3.1.2.21
   H2O + Octanoyl-ACP (n-C8:0ACP) => Acyl carrier protein + H+ + Octanoate (n-C8:0)  (cytosol)
   Genes: acpH
   MetaNetX MNXR99125

92. Enoyl-[acyl-carrier-protein] reductase (NADPH) (n-C14:0), EC 2.3.1.86
   H+ + NADPH + Trans-Tetradec-2-enoyl-[acyl-carrier protein] => Myristoyl-ACP (n-C14:0ACP) + NADP+  (cytosol)
   Genes: fabI
   MetaNetX MNXR97852

93. Enoyl-[acyl-carrier-protein] reductase (NADH) (n-C12:0), EC 2.3.1.-
   H+ + NADH + Trans-Dodec-2-enoyl-[acyl-carrier protein] => Dodecanoyl-ACP (n-C12:0ACP) + NAD+  (cytosol)
   Genes: fabI
   MetaNetX MNXR97847

94. Enoyl-[acyl-carrier-protein] reductase (NADPH) (n-C16:1), EC 1.3.1.10
   H+ + NADPH + Trans-3-cis-9-palmitoleoyl-[acyl-carrier protein] => Cis-hexadec-9-enoyl-[acyl-carrier protein] (n-C16:1) + NADP+  (cytosol)
   Genes: fabI
   MetaNetX MNXR97858

95. Enoyl-[acyl-carrier-protein] reductase (NADH) (n-C16:0), EC 1.3.1.9
   H+ + NADH + Trans-Hexadec-2-enoyl-[acyl-carrier protein] => NAD+ + Palmitoyl-ACP (n-C16:0ACP)  (cytosol)
   Genes: fabI
   MetaNetX MNXR97855

96. Fatty-acid-CoA ligase (octadecanoate transport via vectoral Co-A coupling)
   ATP [cytosol] + CoA [cytosol] + H+ [periplasm] + Octadecanoate (n-C18:0) [periplasm] => AMP [cytosol] + H+ [cytosol] + Diphosphate [cytosol] + Stearoyl-CoA (n-C18:0CoA) [cytosol]
   Genes: fadK or fadD
   Rhea 51723, 51720; MetaNetX MNXR99167

97. Fatty-acid-CoA thioesterase (octadecanoate), EC 3.1.2.2
   H2O + Stearoyl-CoA (n-C18:0CoA) => CoA + H+ + Octadecanoate (n-C18:0)  (cytosol)
   Genes: tesB
   Rhea 30142, 30140; KEGG R08174; MetaNetX MNXR99133

98. Undecaprenyl-diphosphatase
   H2O + Undecaprenyl diphosphate => H+ + Phosphate + Undecaprenyl phosphate  (cytosol)
   Genes: ybjG or pgpB or bacA
   Rhea 17069, 17070; MetaNetX MNXR105042

99. Undecaprenyl-diphosphatase (periplasm)
   H2O + Undecaprenyl diphosphate => H+ + Phosphate + Undecaprenyl phosphate  (periplasm)
   Genes: pgpB or bacA or ybjG
   Rhea 17069, 17070; MetaNetX MNXR105042

100. Fatty-acid-CoA ligase (octanoate transport via vectoral Co-A coupling)
   ATP [cytosol] + CoA [cytosol] + H+ [periplasm] + Octanoate (n-C8:0) [periplasm] => AMP [cytosol] + H+ [cytosol] + Octanoyl-CoA (n-C8:0CoA) [cytosol] + Diphosphate [cytosol]
   Genes: fadD or fadK
   Rhea 51824, 51825; MetaNetX MNXR99206

101. Fatty-acid-CoA thioesterase (octanoate)
   H2O + Octanoyl-CoA (n-C8:0CoA) => CoA + H+ + Octanoate (n-C8:0)  (cytosol)
   Genes: tesB
   Rhea 30143, 30144; MetaNetX MNXR99140

102. Fatty-acid-CoA ligase (hexanoate transport via vectoral Co-A coupling)
   ATP [cytosol] + CoA [cytosol] + H+ [periplasm] + Hexanoate (n-C6:0) [periplasm] => AMP [cytosol] + H+ [cytosol] + Hexanoyl-CoA (n-C6:0CoA) [cytosol] + Diphosphate [cytosol]
   Genes: fadD or fadK
   MetaNetX MNXR99204

103. Fatty-acid-CoA thioesterase (hexanoate)
   H2O + Hexanoyl-CoA (n-C6:0CoA) => CoA + H+ + Hexanoate (n-C6:0)  (cytosol)
   Genes: tesB
   MetaNetX MNXR99139

104. Fatty-acid-CoA ligase (decanoate transport via vectoral Co-A coupling)
   ATP [cytosol] + CoA [cytosol] + Decanoate (n-C10:0) [periplasm] + H+ [periplasm] => AMP [cytosol] + Decanoyl-CoA (n-C10:0CoA) [cytosol] + H+ [cytosol] + Diphosphate [cytosol]
   Genes: fadD or fadK
   MetaNetX MNXR99142

105. Fatty-acid-CoA thioesterase (decanoate), EC 3.1.2.2
   Decanoyl-CoA (n-C10:0CoA) + H2O => CoA + Decanoate (n-C10:0) + H+  (cytosol)
   Genes: tesB
   MetaNetX MNXR99127

106. Fatty-acid-CoA ligase (dodecanoate transport via vectoral Co-A coupling)
   ATP [cytosol] + CoA [cytosol] + Dodecanoate (n-C12:0) [periplasm] + H+ [periplasm] => AMP [cytosol] + Dodecanoyl-CoA (n-C12:0CoA) [cytosol] + H+ [cytosol] + Diphosphate [cytosol]
   Genes: fadK or fadD
   MetaNetX MNXR99144

107. Fatty-acid-CoA thioesterase (dodecanoate), EC 3.1.2.2
   Dodecanoyl-CoA (n-C12:0CoA) + H2O => CoA + Dodecanoate (n-C12:0) + H+  (cytosol)
   Genes: tesB
   MetaNetX MNXR99128

108. Fatty-acid-CoA ligase (tetradecanoate transport via vectoral Co-A coupling)
   ATP [cytosol] + CoA [cytosol] + H+ [periplasm] + Tetradecanoate (n-C14:0) [periplasm] => AMP [cytosol] + H+ [cytosol] + Diphosphate [cytosol] + Tetradecanoyl-CoA (n-C14:0CoA) [cytosol]
   Genes: fadK or fadD
   MetaNetX MNXR99147

109. Fatty-acid-CoA thioesterase (tetradecanoate), EC 3.1.2.2
   H2O + Tetradecanoyl-CoA (n-C14:0CoA) => CoA + H+ + Tetradecanoate (n-C14:0)  (cytosol)
   Genes: tesB
   MetaNetX MNXR99129

110. D-alanine-D-alanine ligase (reversible), EC 6.3.2.4
   2 D-Alanine + ATP <=> ADP + D-Alanyl-D-alanine + H+ + Phosphate  (cytosol)
   Genes: ddlA or ddlB
   Rhea 11226, 11224; KEGG R01150; MetaNetX MNXR95678

111. Fatty-acid-CoA ligase (octadecenoate transport via vectoral Co-A coupling)
   ATP [cytosol] + CoA [cytosol] + H+ [periplasm] + Octadecenoate (n-C18:1) [periplasm] => AMP [cytosol] + H+ [cytosol] + Octadecenoyl-CoA (n-C18:1CoA) [cytosol] + Diphosphate [cytosol]
   Genes: fadD or fadK
   MetaNetX MNXR99173

112. Fatty-acid-CoA thioesterase (octadecenoate)
   H2O + Octadecenoyl-CoA (n-C18:1CoA) => CoA + H+ + Octadecenoate (n-C18:1)  (cytosol)
   Genes: tesB
   MetaNetX MNXR99134

113. Fatty-acid-CoA ligase (tetradecenoate transport via vectoral Co-A coupling)
   ATP [cytosol] + CoA [cytosol] + H+ [periplasm] + Tetradecenoate (n-C14:1) [periplasm] => AMP [cytosol] + H+ [cytosol] + Diphosphate [cytosol] + Tetradecenoyl-CoA (n-C14:1CoA) [cytosol]
   Genes: fadK or fadD
   MetaNetX MNXR99149

114. Fatty-acid-CoA thioesterase (tetradecenoate)
   H2O + Tetradecenoyl-CoA (n-C14:1CoA) => CoA + H+ + Tetradecenoate (n-C14:1)  (cytosol)
   Genes: tesB
   MetaNetX MNXR99130

115. Fatty-acid-CoA ligase (hexadecenoate transport via vectoral Co-A coupling)
   ATP [cytosol] + CoA [cytosol] + H+ [periplasm] + Hexadecenoate (n-C16:1) [periplasm] => AMP [cytosol] + H+ [cytosol] + Hexadecenoyl-CoA (n-C16:1CoA) [cytosol] + Diphosphate [cytosol]
   Genes: fadD or fadK
   MetaNetX MNXR99158

116. Fatty-acid-CoA thioesterase (hexadecenoate)
   H2O + Hexadecenoyl-CoA (n-C16:1CoA) => CoA + H+ + Hexadecenoate (n-C16:1)  (cytosol)
   Genes: tesB
   MetaNetX MNXR99132

117. 3-oxoacyl-[acyl-carrier-protein] reductase (n-C4:0), EC 1.1.1.100
   Acetoacetyl-ACP + H+ + NADPH <=> (3R)-3-Hydroxyacyl-[acyl-carrier protein] + NADP+  (cytosol)
   Genes: fabG
   MetaNetX MNXR94950

118. 3-hydroxyacyl-[acyl-carrier-protein] dehydratase (n-C4:0), EC 4.2.1.58
   (3R)-3-Hydroxyacyl-[acyl-carrier protein] => But-2-enoyl-[acyl-carrier protein] + H2O  (cytosol)
   Genes: fabA or fabZ
   MetaNetX MNXR94885

119. Enoyl-[acyl-carrier-protein] reductase (NADPH) (n-C4:0), EC 2.3.1.86
   But-2-enoyl-[acyl-carrier protein] + H+ + NADPH => Butyryl-ACP (n-C4:0ACP) + NADP+  (cytosol)
   Genes: fabI
   MetaNetX MNXR97864

120. 3-oxoacyl-[acyl-carrier-protein] synthase (n-C6:0), EC 2.3.1.86
   Butyryl-ACP (n-C4:0ACP) + H+ + Malonyl-[acyl-carrier protein] => 3-Oxohexanoyl-[acyl-carrier protein] + Acyl carrier protein + CO2  (cytosol)
   Genes: fabF or fabB
   MetaNetX MNXR94963

121. 3-oxoacyl-[acyl-carrier-protein] reductase (n-C6:0), EC 2.3.1.86, 2.3.1.-, 2.3.1.85, 1.1.1.100
   3-Oxohexanoyl-[acyl-carrier protein] + H+ + NADPH <=> (R)-3-Hydroxyhexanoyl-[acyl-carrier protein] + NADP+  (cytosol)
   Genes: fabG
   KEGG R04953; MetaNetX MNXR94952

122. 3-hydroxyacyl-[acyl-carrier-protein] dehydratase (n-C6:0), EC 2.3.1.85, 4.2.1.58, 2.3.1.86, 4.2.1.59, 2.3.1.-
   (R)-3-Hydroxyhexanoyl-[acyl-carrier protein] => H2O + Trans-Hex-2-enoyl-[acyl-carrier protein]  (cytosol)
   Genes: fabA or fabZ
   KEGG R04954; MetaNetX MNXR94887

123. Enoyl-[acyl-carrier-protein] reductase (NADPH) (n-C6:0), EC 2.3.1.86
   H+ + NADPH + Trans-Hex-2-enoyl-[acyl-carrier protein] => Hexanoyl-ACP (n-C6:0ACP) + NADP+  (cytosol)
   Genes: fabI
   MetaNetX MNXR97866

124. 3-oxoacyl-[acyl-carrier-protein] synthase (n-C8:0), EC 2.3.1.86
   H+ + Hexanoyl-ACP (n-C6:0ACP) + Malonyl-[acyl-carrier protein] => 3-Oxooctanoyl-[acyl-carrier protein] + Acyl carrier protein + CO2  (cytosol)
   Genes: fabB or fabF
   MetaNetX MNXR94964

125. 3-oxoacyl-[acyl-carrier-protein] reductase (n-C8:0), EC 2.3.1.86, 2.3.1.-, 2.3.1.85, 1.1.1.100
   3-Oxooctanoyl-[acyl-carrier protein] + H+ + NADPH <=> (R)-3-Hydroxyoctanoyl-[acyl-carrier protein] + NADP+  (cytosol)
   Genes: fabG
   KEGG R04536; MetaNetX MNXR94953

126. 3-hydroxyacyl-[acyl-carrier-protein] dehydratase (n-C8:0), EC 2.3.1.85, 4.2.1.58, 2.3.1.86, 4.2.1.61, 4.2.1.59, 2.3.1.-
   (R)-3-Hydroxyoctanoyl-[acyl-carrier protein] => H2O + Trans-Oct-2-enoyl-[acyl-carrier protein]  (cytosol)
   Genes: fabA or fabZ
   KEGG R04537; MetaNetX MNXR94888

127. Enoyl-[acyl-carrier-protein] reductase (NADPH) (n-C8:0), EC 2.3.1.86
   H+ + NADPH + Trans-Oct-2-enoyl-[acyl-carrier protein] => NADP+ + Octanoyl-ACP (n-C8:0ACP)  (cytosol)
   Genes: fabI
   MetaNetX MNXR97868

128. Enoyl-[acyl-carrier-protein] reductase (NADH) (n-C8:0), EC 2.3.1.-
   H+ + NADH + Trans-Oct-2-enoyl-[acyl-carrier protein] => NAD+ + Octanoyl-ACP (n-C8:0ACP)  (cytosol)
   Genes: fabI
   MetaNetX MNXR97867

129. Enoyl-[acyl-carrier-protein] reductase (NADH) (n-C6:0), EC 2.3.1.-
   H+ + NADH + Trans-Hex-2-enoyl-[acyl-carrier protein] => Hexanoyl-ACP (n-C6:0ACP) + NAD+  (cytosol)
   Genes: fabI
   MetaNetX MNXR97865

130. Enoyl-[acyl-carrier-protein] reductase (NADH) (n-C4:0), EC 2.3.1.-
   But-2-enoyl-[acyl-carrier protein] + H+ + NADH => Butyryl-ACP (n-C4:0ACP) + NAD+  (cytosol)
   Genes: fabI
   MetaNetX MNXR97863

131. 5-keto-4-deoxyuronate isomerase
   4-Deoxy-L-threo-5-hexosulose uronate => 2,5-Diketo-3-deoxy-D-gluconate  (cytosol)
   Genes: kduI

132. ?-D-xyloside xylohydrolase
   H2O + Isoprimeverose => D-Glucose + D-Xylose  (cytosol)
   Genes: yicI

133. GDP-4-oxo-L-fucose reductase, EC 1.1.1.271
   GDP-4-oxo-L-fucose + H+ + NADPH => GDP-L-fucose + NADP+  (cytosol)
   Genes: fcl
   MetaNetX MNXR100393

134. GDP-D-mannose dehydratase, EC 4.2.1.47
   GDP-D-mannose => GDP-4-dehydro-6-deoxy-D-mannose + H2O  (cytosol)
   Genes: gmd
   Rhea 23823, 23822; KEGG R00888; MetaNetX MNXR100377

135. GDP-4-dehydro-6-deoxy-D-mannose epimerase, EC 5
   GDP-4-dehydro-6-deoxy-D-mannose => GDP-4-oxo-L-fucose  (cytosol)
   Genes: fcl
   MetaNetX MNXR100087

136. Mannose-1-phosphate guanylyltransferase (GDP), EC 2.7.7.22
   GDP + H+ + D-Mannose 1-phosphate => GDP-D-mannose + Phosphate  (cytosol)
   Genes: cpsB
   Rhea 12906, 12908; KEGG R00883; MetaNetX MNXR101376

137. GDP-mannose mannosyl hydrolase
   GDP-D-mannose + H2O => GDP + H+ + D-Mannose  (cytosol)
   Genes: gmm
   Rhea 28102, 28104; MetaNetX MNXR100091

138. GDP-mannose phyrophosphatase, EC 3.6.1.-, 3.6.1.21
   GDP-D-mannose + H2O => GMP + 2 H+ + D-Mannose 1-phosphate  (cytosol)
   Genes: nudK
   Rhea 27981, 27980; KEGG R00881; MetaNetX MNXR100092

Genes: glmM, glmU, murA, murI, wecB, fcl, acpP, aas, rfbA, rffH, rffG, rfbB, glf, rfbC, rfbD, murB, mraY, murG, rffC, galU, murE, murC, murD, gmd, murF, glmS, eutB, eutC, cpsB, suhB, ugd, wecE, wecC, rffM, wecA, wecF, fadK, fadD, ybjG, pgpB, bacA, tesB, gmm, ddlA, ddlB, fabA, fabB, fabI, fabG, fabZ, fabF, kduI, acpH, nudK, yicI, pgaD, pgaC, wcaJ